One subsystem of KBase model GCF_000525655.1, a genome-scale metabolic model of Corynebacterium falsenii DSM 44353: 3 reactions and 3 genes.
The model file names no subsystems; reactions are grouped by the subsystem or pathway that their identifiers have in BiGG, VMH, KEGG or MetaCyc, so a group may be only a fragment of its pathway.

1. Lactose galactohydrolase, EC 3.2.1.108, 3.2.1.23
   H2O + LACT ⇌ D-Glucose + Galactose  (cytosol)
   Genes: BI88_RS03010
   KEGG R06114

2. Amylomaltase (maltohexaose), EC 2.4.1.25
   Maltose + Maltohexaose ⇌ D-Glucose + Maltoheptaose  (cytosol)
   Genes: BI88_RS03375

3. Acetyl-CoA:maltose O-acetyltransferase, EC 2.3.1.79
   Acetyl-CoA + Maltose → CoA + Acetyl-maltose  (cytosol)
   Genes: BI88_RS00350
   KEGG R06251

Genes: BI88_RS03010, BI88_RS00350, BI88_RS03375

Subsystem: Alternate Carbon Metabolism